AGORA2 Bacteroides caccae CL03T12C61: Zeatin biosynthesis
Organism: Bacteroides caccae CL03T12C61
3 reactions and 3 genes.

reaction | equation | compartment | EC | gene rule | PMID
2IPDPIPT: 2-Isopentenyl-diphosphate:ATP delta2-isopentenyltransferase | ATP + Dimethylallyl diphosphate + proton <=> Isopentenyladenosine-5-triphosphate + Diphosphate | cytosol | - | HMPREF1061_RS05130 or WP_032838442.1 | -
IPDPIPT: 2-Isopentenyl-diphosphate:ADP delta2-isopentenyltransferase | ADP + Dimethylallyl diphosphate + proton <=> Isopnetenyladenosine-5-diphosphate + Diphosphate | cytosol | - | WP_032838442.1 or HMPREF1061_RS05130 | -
THZT: Thiazole tautomerase (TenI) | 2-[(2R,5Z)-2-Carboxy-4-methylthiazol-5(2H)-ylidene]ethyl phosphate <=> 4-Methyl-5-[2-(phosphonooxy)ethyl]-1,3-thiazole-2-carboxylate | cytosol | - | 997873.3.1697_3.peg | -